Xylene degradation in Sutterella parvirubra (metagenomic species pangenome msp_0801)
Subsystem of Gut microbiome atlas model msp_0801, a genome-scale metabolic model of Sutterella parvirubra (metagenomic species pangenome msp_0801). It holds 4 reactions.
The model file names no subsystems; reactions are grouped by the subsystem or pathway that their identifiers have in BiGG, VMH, KEGG or MetaCyc, so a group may be only a fragment of its pathway.

1. benzoate 1,2-dioxygenase, EC 1.14.12.-, 1.14.12.10
   NADH + O2 + H+ + Toluate => NAD + 4-Methylcyclohexa-3,5-diene-1,2-cis-diol-1-carboxylic acid  (cytosol)

2. rxn03603, EC 1.14.12.-
   NADPH + O2 + H+ + Toluate => NADP + 4-Methylcyclohexa-3,5-diene-1,2-cis-diol-1-carboxylic acid  (cytosol)

3. rxn03728, EC 1.14.12.-
   NADH + O2 + H+ + o-Toluate => NAD + 1,2-Dihydroxy-6-methylcyclohexa-3,5-dienecarboxylate  (cytosol)

4. benzoate 1,2-dioxygenase, EC 1.14.12.-, 1.14.12.10
   NADH + O2 + H+ + m-toluate => NAD + 1,2-Dihydroxy-3-methylcyclohexa-3,5-dienecarboxylate  (cytosol)